Model Exported from COBRA Toolbox (emilpaulitz/PCM): MetaCyc:4-aminobenzoate biosynthesis I
Organism: an organism or community that the file does not name
5 reactions and 6 genes.

- Glutamine + H+, proton + Chorismate + 10.8616 prot_G00643 -> Glutamate + 4-Amino-4-deoxychorismate in the chloroplast. chorismate:L-glutamine aminotransferase; 2.6.1.85, encoded by ATTaz_0_2G28120.
- 4-Amino-4-deoxychorismate + 0.708934 prot_G00065 + 1.59848 prot_G00624 + 1.45729 prot_G00745 -> Pyruvate + H+, proton + 4-Aminobenzoate; p-ABA in the chloroplast. 4-amino-4-deoxychorismate pyruvate-lyase; 4.1.3.38, encoded by ATTaz_0_1G32570 and ATTaz_0_2G28860 and ATTaz_0_3G51340.
- 4-Amino-4-deoxychorismate + 1.46837 prot_G00624 + 1.33867 prot_G00745 + 0.636535 prot_G01349 -> Pyruvate + H+, proton + 4-Aminobenzoate; p-ABA in the chloroplast. 4-amino-4-deoxychorismate pyruvate-lyase; 4.1.3.38, encoded by ATTaz_0_2G28860 and ATTaz_0_3G51340 and ATTaz_0_5G56390.
- 4-Amino-4-deoxychorismate + 0.708934 prot_G00065 + 1.59848 prot_G00624 + 1.81027 prot_P32068 -> Pyruvate + H+, proton + 4-Aminobenzoate; p-ABA in the chloroplast. 4-amino-4-deoxychorismate pyruvate-lyase; 4.1.3.38, encoded by ATTaz_0_1G32570 and ATTaz_0_2G28860 and At5g05730.
- 4-Amino-4-deoxychorismate + 1.46837 prot_G00624 + 0.636535 prot_G01349 + 1.66292 prot_P32068 -> Pyruvate + H+, proton + 4-Aminobenzoate; p-ABA in the chloroplast. 4-amino-4-deoxychorismate pyruvate-lyase; 4.1.3.38, encoded by ATTaz_0_2G28860 and ATTaz_0_5G56390 and At5g05730.

Genes: ATTaz_0_2G28120, ATTaz_0_1G32570, ATTaz_0_2G28860, ATTaz_0_3G51340, ATTaz_0_5G56390, At5g05730